One subsystem of Lactobacillus curvatus strain RI-193 (Tjmoutinho/Lactobacillus), a genome-scale metabolic model of Latilactobacillus curvatus: 8 reactions and 8 genes.
The model file names no subsystems; reactions are grouped by the subsystem or pathway that their identifiers have in BiGG, VMH, KEGG or MetaCyc, so a group may be only a fragment of its pathway.

1. UTP:D-Tagatose 6-phosphate 1-phosphotransferase, EC 2.7.1.11
   UTP + D-Tagatose 6-phosphate ⇌ UDP + H+ + D-Tagatose 1,6-biphosphate  (cytosol)
   Genes: 28038__SBML_DOT#SBML_DOT__peg_._1203

2. CTP:D-Tagatose 6-phosphate 1-phosphotransferase, EC 2.7.1.11
   CTP + D-Tagatose 6-phosphate ⇌ H+ + CDP + D-Tagatose 1,6-biphosphate  (cytosol)
   Genes: 28038__SBML_DOT#SBML_DOT__peg_._1203

3. ATP:D-tagatose-6-phosphate 1-phosphotransferase, EC 2.7.1.11, 2.7.1.144, 2.7.1.56
   ATP + D-Tagatose 6-phosphate ⇌ ADP + H+ + D-Tagatose 1,6-biphosphate  (cytosol)
   Genes: 28038__SBML_DOT#SBML_DOT__peg_._1622 or 28038__SBML_DOT#SBML_DOT__peg_._749 or 28038__SBML_DOT#SBML_DOT__peg_._1203 or 28038__SBML_DOT#SBML_DOT__peg_._516

4. ITP:D-Tagatose 6-phosphate 1-phosphotransferase, EC 2.7.1.11
   ITP + D-Tagatose 6-phosphate ⇌ H+ + IDP + D-Tagatose 1,6-biphosphate  (cytosol)
   Genes: 28038__SBML_DOT#SBML_DOT__peg_._1203

5. UDPglucose 4-epimerase, EC 5.1.3.2
   UDP-glucose ⇌ UDP-galactose  (cytosol)
   Genes: 28038__SBML_DOT#SBML_DOT__peg_._354 or 28038__SBML_DOT#SBML_DOT__peg_._517

6. UDP-D-galactopyranose furanomutase, EC 5.4.99.9
   UDP-galactose ⇌ UDP-D-galacto-1,4-furanose  (cytosol)
   Genes: 28038__SBML_DOT#SBML_DOT__peg_._1830

7. UTP:alpha-D-galactose-1-phosphate uridylyltransferase, EC 2.7.7.10
   UTP + D-Galactose 1-phosphate ⇌ PPi + UDP-galactose  (cytosol)
   Genes: 28038__SBML_DOT#SBML_DOT__peg_._518

8. ATP:D-galactose 1-phosphotransferase, EC 2.7.1.6
   ATP + Galactose ⇌ ADP + H+ + D-Galactose 1-phosphate  (cytosol)
   Genes: 28038__SBML_DOT#SBML_DOT__peg_._516

Genes: 28038__SBML_DOT#SBML_DOT__peg_._1203, 28038__SBML_DOT#SBML_DOT__peg_._1622, 28038__SBML_DOT#SBML_DOT__peg_._749, 28038__SBML_DOT#SBML_DOT__peg_._516, 28038__SBML_DOT#SBML_DOT__peg_._354, 28038__SBML_DOT#SBML_DOT__peg_._517, 28038__SBML_DOT#SBML_DOT__peg_._1830, 28038__SBML_DOT#SBML_DOT__peg_._518

Subsystem: Galactose metabolism